Transport, Inner Membrane in Escherichia coli str. K-12 substr. MG1655 (part 2 of 2)
Subsystem of acetateanerobicNO3 (SBRG/MetPath), a genome-scale metabolic model of Escherichia coli str. K-12 substr. MG1655. It holds 332 reactions and 248 genes.

- Myo-Inositol [periplasm] + Sodium [periplasm] => Myo-Inositol [cytosol] + Sodium [cytosol]. Na+/myo-inositol symporter (periplasm), encoded by yidK.
- H+ [periplasm] + Inosine [periplasm] => H+ [cytosol] + Inosine [cytosol]. Inosine transport in via proton symport (periplasm), encoded by nupG.
- H+ [periplasm] + Inosine [periplasm] <=> H+ [cytosol] + Inosine [cytosol]. Inosine transport in via proton symport (periplasm), encoded by xapB.
- ATP [cytosol] + H2O [cytosol] + Isethionic acid [periplasm] => ADP [cytosol] + H+ [cytosol] + Isethionic acid [cytosol] + Phosphate [cytosol]. Isethionate transport via ABC system (periplasm), encoded by (tauA and tauB and tauC) or (ssuA and ssuB and ssuC).
- ATP [cytosol] + H2O [cytosol] + KDO(2)-lipid IV(A) [cytosol] => ADP [cytosol] + H+ [cytosol] + Phosphate [cytosol] + KDO(2)-lipid IV(A) [periplasm]. KDO(2)-lipid IV A transport via ABC system (periplasm), encoded by msbA.
- H+ [periplasm] + L-Lactate [periplasm] <=> H+ [cytosol] + L-Lactate [cytosol]. L-lactate reversible transport via proton symport (periplasm), encoded by lldP or glcA.
- L-alanine-D-glutamate [periplasm] + H+ [periplasm] => L-alanine-D-glutamate [cytosol] + H+ [cytosol]. L-alanyl-D-glutamate transport in via proton symport (periplasm), encoded by dtpA or dtpB or dtpC or dtpD.
- L-alanine-L-glutamate [periplasm] + H+ [periplasm] => L-alanine-L-glutamate [cytosol] + H+ [cytosol]. L-alanyl-L-glutamate transport in via proton symport (periplasm), encoded by dtpA or dtpB or dtpC or dtpD.
- ATP [cytosol] + H2O [cytosol] + L-Leucine [periplasm] => ADP [cytosol] + H+ [cytosol] + L-Leucine [cytosol] + Phosphate [cytosol]. L-leucine transport via ABC system (periplasm), encoded by (livF and livG and livH and livJ and livM) or (livF and livG and livH and livK and livM).
- H+ [periplasm] + L-Leucine [periplasm] <=> H+ [cytosol] + L-Leucine [cytosol]. L-leucine reversible transport via proton symport (periplasm), encoded by brnQ.
- H+ [periplasm] + Lipoate [periplasm] => H+ [cytosol] + Lipoate [cytosol]. Lipoate transport via proton symport (periplasm), no gene assigned.
- H+ [periplasm] + L-Lyxose [periplasm] => H+ [cytosol] + L-Lyxose [cytosol]. L-Lyxose transport via proton symport (periplasm), encoded by rhaT.
- 2 H+ [periplasm] + D-Malate [periplasm] => 2 H+ [cytosol] + D-Malate [cytosol]. D-Malate transport via proton symport (2 H) (periplasm), encoded by dctA.
- ATP [cytosol] + H2O [cytosol] + Maltohexaose [periplasm] => ADP [cytosol] + H+ [cytosol] + Maltohexaose [cytosol] + Phosphate [cytosol]. Maltohexaose transport via ABC system (periplasm), encoded by malE and malF and malG and malK.
- ATP [cytosol] + H2O [cytosol] + Maltopentaose [periplasm] => ADP [cytosol] + H+ [cytosol] + Maltopentaose [cytosol] + Phosphate [cytosol]. Maltopentaose transport via ABC system (periplasm), encoded by malE and malF and malG and malK.
- ATP [cytosol] + H2O [cytosol] + Maltotriose [periplasm] => ADP [cytosol] + H+ [cytosol] + Maltotriose [cytosol] + Phosphate [cytosol]. Maltotriose transport via ABC system (periplasm) (EC 3.6.3), encoded by malE and malF and malG and malK.
- ATP [cytosol] + H2O [cytosol] + Maltotetraose [periplasm] => ADP [cytosol] + H+ [cytosol] + Maltotetraose [cytosol] + Phosphate [cytosol]. Maltotetraose transport via ABC system (periplasm) (EC 3.6.3), encoded by malE and malF and malG and malK.
- ATP [cytosol] + H2O [cytosol] + Maltose [periplasm] => ADP [cytosol] + H+ [cytosol] + Maltose [cytosol] + Phosphate [cytosol]. Maltose transport via ABC system (periplasm) (EC 3.6.3.19), encoded by malE and malF and malG and malK.
- Phosphoenolpyruvate [cytosol] + Maltose [periplasm] => Maltose 6'-phosphate [cytosol] + Pyruvate [cytosol]. Maltose transport via PEP:Pyr PTS (periplasm), encoded by crr and malX and ptsH and ptsI.
- 2 Phosphate [cytosol] + D-Mannose 6-phosphate [periplasm] => D-Mannose 6-phosphate [cytosol] + 2 Phosphate [periplasm]. Mannose-6-phosphate transport via phosphate antiport (periplasm), encoded by uhpT.
- Phosphoenolpyruvate [cytosol] + 2(alpha-D-Mannosyl)-D-glycerate [periplasm] => 2(alpha-D-Mannosyl-6-phosphate)-D-glycerate [cytosol] + Pyruvate [cytosol]. 2-O-alpha-mannosyl-D-glycerate transport via PEP:Pyr PTS (periplasm), encoded by mngA and ptsH and ptsI.
- Phosphoenolpyruvate [cytosol] + D-Mannose [periplasm] => D-Mannose 6-phosphate [cytosol] + Pyruvate [cytosol]. D-mannose transport via PEP:Pyr PTS (periplasm), encoded by manX and manY and manZ and ptsH and ptsI.
- Methanol [periplasm] <=> Methanol [cytosol]. Methanol reversible transport via diffusion (periplasm), spontaneous (no gene).
- ATP [cytosol] + H2O [cytosol] + D-Methionine [periplasm] => ADP [cytosol] + H+ [cytosol] + D-Methionine [cytosol] + Phosphate [cytosol]. D-methionine transport via ABC system (periplasm), encoded by metI and metN and metQ.
- ATP [cytosol] + H2O [cytosol] + L-Methionine Sulfoxide [periplasm] => ADP [cytosol] + H+ [cytosol] + L-Methionine Sulfoxide [cytosol] + Phosphate [cytosol]. L-methionine S-oxide transport via ABC system (periplasm), no gene assigned.
- ATP [cytosol] + H2O [cytosol] + L-methionine-R-sulfoxide [periplasm] => ADP [cytosol] + H+ [cytosol] + L-methionine-R-sulfoxide [cytosol] + Phosphate [cytosol]. L-methionine R-oxide transport via ABC system (periplasm), no gene assigned.
- ATP [cytosol] + H2O [cytosol] + L-Methionine [periplasm] => ADP [cytosol] + H+ [cytosol] + L-Methionine [cytosol] + Phosphate [cytosol]. L-methionine transport via ABC system (periplasm), encoded by metI and metN and metQ.
- H+ [periplasm] + S-Methyl-L-methionine [periplasm] => H+ [cytosol] + S-Methyl-L-methionine [cytosol]. S-methylmethionine permease (periplasm), encoded by mmuP.
- Phosphoenolpyruvate [cytosol] + D-Mannitol [periplasm] => D-Mannitol 1-phosphate [cytosol] + Pyruvate [cytosol]. Mannitol transport via PEP:Pyr PTS (periplasm), encoded by mtlA and ptsH and ptsI.
- H+ [periplasm] + Mn2+ [periplasm] => H+ [cytosol] + Mn2+ [cytosol]. Manganese (Mn+2) transport in via proton symport (periplasm), encoded by mntH.
- ATP [cytosol] + H2O [cytosol] + Methanesulfonate [periplasm] => ADP [cytosol] + H+ [cytosol] + Methanesulfonate [cytosol] + Phosphate [cytosol]. Methanesulfonate transport via ABC system (periplasm), encoded by ssuA and ssuB and ssuC.
- Nicotinate [periplasm] => Nicotinate [cytosol]. Nicotinic acid uptake (periplasm), no gene assigned.
- NMN [periplasm] => NMN [cytosol]. NMN permease (periplasm), encoded by pnuC.
- H2O [cytosol] + NMN [periplasm] => H+ [cytosol] + Nicotinamide [cytosol] + Alpha-D-Ribose 5-phosphate [cytosol]. NMN transport via NMN glycohydrolase (periplasm) (EC 3.2.2.14), no gene assigned.
- 2 H+ [periplasm] + Orotate [periplasm] => 2 H+ [cytosol] + Orotate [cytosol]. Orotate transport via proton symport (2 H) (periplasm), encoded by dctA.
- ATP [cytosol] + H2O [cytosol] + 1,2-didodecanoyl-sn-glycerol 3-phosphate [cytosol] => ADP [cytosol] + H+ [cytosol] + Phosphate [cytosol] + 1,2-didodecanoyl-sn-glycerol 3-phosphate [periplasm]. Phosphatidate transport via ABC system (n-C12:0, periplasm), encoded by msbA.
- ATP [cytosol] + H2O [cytosol] + 1,2-ditetradecanoyl-sn-glycerol 3-phosphate [cytosol] => ADP [cytosol] + H+ [cytosol] + Phosphate [cytosol] + 1,2-ditetradecanoyl-sn-glycerol 3-phosphate [periplasm]. Phosphatidate transport via ABC system (n-C14:0, periplasm), encoded by msbA.
- ATP [cytosol] + H2O [cytosol] + 1,2-ditetradec-7-enoyl-sn-glycerol 3-phosphate [cytosol] => ADP [cytosol] + H+ [cytosol] + Phosphate [cytosol] + 1,2-ditetradec-7-enoyl-sn-glycerol 3-phosphate [periplasm]. Phosphatidate transport via ABC system (n-C14:1, periplasm), encoded by msbA.
- ATP [cytosol] + H2O [cytosol] + 1,2-dihexadecanoyl-sn-glycerol 3-phosphate [cytosol] => ADP [cytosol] + H+ [cytosol] + Phosphate [cytosol] + 1,2-dihexadecanoyl-sn-glycerol 3-phosphate [periplasm]. Phosphatidate transport via ABC system (n-C16:0, periplasm), encoded by msbA.
- ATP [cytosol] + H2O [cytosol] + 1,2-dihexadec-9-enoyl-sn-glycerol 3-phosphate [cytosol] => ADP [cytosol] + H+ [cytosol] + Phosphate [cytosol] + 1,2-dihexadec-9-enoyl-sn-glycerol 3-phosphate [periplasm]. Phosphatidate transport via ABC system (n-C16:1, periplasm), encoded by msbA.
- ATP [cytosol] + H2O [cytosol] + 1,2-dioctadecanoyl-sn-glycerol 3-phosphate [cytosol] => ADP [cytosol] + H+ [cytosol] + Phosphate [cytosol] + 1,2-dioctadecanoyl-sn-glycerol 3-phosphate [periplasm]. Phosphatidate transport via ABC system (n-C18:0, periplasm), encoded by msbA.
- ATP [cytosol] + H2O [cytosol] + 1,2-dioctadec-11-enoyl-sn-glycerol 3-phosphate [cytosol] => ADP [cytosol] + H+ [cytosol] + Phosphate [cytosol] + 1,2-dioctadec-11-enoyl-sn-glycerol 3-phosphate [periplasm]. Phosphatidate transport via ABC system (n-C18:1, periplasm), encoded by msbA.
- H+ [periplasm] + Phenylacetaldehyde [periplasm] <=> H+ [cytosol] + Phenylacetaldehyde [cytosol]. Phenylacetaldehyde reversible transport via proton symport (periplasm), no gene assigned.
- ATP [cytosol] + H2O [cytosol] + Phosphatidylethanolamine (didodecanoyl, n-C12:0) [cytosol] => ADP [cytosol] + H+ [cytosol] + Phosphate [cytosol] + Phosphatidylethanolamine (didodecanoyl, n-C12:0) [periplasm]. Phosphatidylethanolamine transport via ABC system (n-C12:0, periplasm), encoded by msbA.
- ATP [cytosol] + H2O [cytosol] + Phosphatidylethanolamine (ditetradecanoyl, n-C14:0) [cytosol] => ADP [cytosol] + H+ [cytosol] + Phosphate [cytosol] + Phosphatidylethanolamine (ditetradecanoyl, n-C14:0) [periplasm]. Phosphatidylethanolamine transport via ABC system (n-C14:0, periplasm), encoded by msbA.
- ATP [cytosol] + H2O [cytosol] + Phosphatidylethanolamine (ditetradec-7-enoyl, n-C14:1) [cytosol] => ADP [cytosol] + H+ [cytosol] + Phosphate [cytosol] + Phosphatidylethanolamine (ditetradec-7-enoyl, n-C14:1) [periplasm]. Phosphatidylethanolamine transport via ABC system (n-C14:1, periplasm), encoded by msbA.
- ATP [cytosol] + H2O [cytosol] + Phosphatidylethanolamine (dihexadecanoyl, n-C16:0) [cytosol] => ADP [cytosol] + H+ [cytosol] + Phosphate [cytosol] + Phosphatidylethanolamine (dihexadecanoyl, n-C16:0) [periplasm]. Phosphatidylethanolamine transport via ABC system (n-C16:0, periplasm), encoded by msbA.
- ATP [cytosol] + H2O [cytosol] + Phosphatidylethanolamine (dihexadec-9enoyl, n-C16:1) [cytosol] => ADP [cytosol] + H+ [cytosol] + Phosphate [cytosol] + Phosphatidylethanolamine (dihexadec-9enoyl, n-C16:1) [periplasm]. Phosphatidylethanolamine transport via ABC system (n-C16:1, periplasm), encoded by msbA.
- ATP [cytosol] + H2O [cytosol] + Phosphatidylethanolamine (dioctadecanoyl, n-C18:0) [cytosol] => ADP [cytosol] + H+ [cytosol] + Phosphate [cytosol] + Phosphatidylethanolamine (dioctadecanoyl, n-C18:0) [periplasm]. Phosphatidylethanolamine transport via ABC system (n-C18:0, periplasm), encoded by msbA.
- ATP [cytosol] + H2O [cytosol] + Phosphatidylethanolamine (dioctadec-11-enoyl, n-C18:1) [cytosol] => ADP [cytosol] + H+ [cytosol] + Phosphate [cytosol] + Phosphatidylethanolamine (dioctadec-11-enoyl, n-C18:1) [periplasm]. Phosphatidylethanolamine transport via ABC system (n-C18:1, periplasm), encoded by msbA.
- ATP [cytosol] + H2O [cytosol] + Phosphatidylglycerol (didodecanoyl, n-C12:0) [cytosol] => ADP [cytosol] + H+ [cytosol] + Phosphate [cytosol] + Phosphatidylglycerol (didodecanoyl, n-C12:0) [periplasm]. Phosphatidylglycerol transport via ABC system (n-C12:0, periplasm), encoded by msbA.
- ATP [cytosol] + H2O [cytosol] + Phosphatidylglycerol (ditetradecanoyl, n-C14:0) [cytosol] => ADP [cytosol] + H+ [cytosol] + Phosphate [cytosol] + Phosphatidylglycerol (ditetradecanoyl, n-C14:0) [periplasm]. Phosphatidylglycerol transport via ABC system (n-C14:0, periplasm), encoded by msbA.
- ATP [cytosol] + H2O [cytosol] + Phosphatidylglycerol (ditetradec-7-enoyl, n-C14:1) [cytosol] => ADP [cytosol] + H+ [cytosol] + Phosphate [cytosol] + Phosphatidylglycerol (ditetradec-7-enoyl, n-C14:1) [periplasm]. Phosphatidylglycerol transport via ABC system (n-C14:1, periplasm), encoded by msbA.
- ATP [cytosol] + H2O [cytosol] + Phosphatidylglycerol (dihexadecanoyl, n-C16:0) [cytosol] => ADP [cytosol] + H+ [cytosol] + Phosphate [cytosol] + Phosphatidylglycerol (dihexadecanoyl, n-C16:0) [periplasm]. Phosphatidylglycerol transport via ABC system (n-C16:0, periplasm), encoded by msbA.
- ATP [cytosol] + H2O [cytosol] + Phosphatidylglycerol (dihexadec-9-enoyl, n-C16:1) [cytosol] => ADP [cytosol] + H+ [cytosol] + Phosphate [cytosol] + Phosphatidylglycerol (dihexadec-9-enoyl, n-C16:1) [periplasm]. Phosphatidylglycerol transport via ABC system (n-C16:1, periplasm), encoded by msbA.
- ATP [cytosol] + H2O [cytosol] + Phosphatidylglycerol (dioctadecanoyl, n-C18:0) [cytosol] => ADP [cytosol] + H+ [cytosol] + Phosphate [cytosol] + Phosphatidylglycerol (dioctadecanoyl, n-C18:0) [periplasm]. Phosphatidylglycerol transport via ABC system (n-C18:0, periplasm), encoded by msbA.
- ATP [cytosol] + H2O [cytosol] + Phosphatidylglycerol (dioctadec-11-enoyl, n-C18:1) [cytosol] => ADP [cytosol] + H+ [cytosol] + Phosphate [cytosol] + Phosphatidylglycerol (dioctadec-11-enoyl, n-C18:1) [periplasm]. Phosphatidylglycerol transport via ABC system (n-C18:1, periplasm), encoded by msbA.
- ATP [cytosol] + H2O [cytosol] + Phosphatidylglycerophosphate (didodecanoyl, n-C12:0) [cytosol] => ADP [cytosol] + H+ [cytosol] + Phosphate [cytosol] + Phosphatidylglycerophosphate (didodecanoyl, n-C12:0) [periplasm]. Phosphatidylglycerophosphate transport via ABC system (n-C12:0, periplasm), encoded by msbA.
- ATP [cytosol] + H2O [cytosol] + Phosphatidylglycerophosphate (ditetradecanoyl, n-C14:0) [cytosol] => ADP [cytosol] + H+ [cytosol] + Phosphate [cytosol] + Phosphatidylglycerophosphate (ditetradecanoyl, n-C14:0) [periplasm]. Phosphatidylglycerophosphate transport via ABC system (n-C14:0, periplasm), encoded by msbA.
- ATP [cytosol] + H2O [cytosol] + Phosphatidylglycerophosphate (ditetradec-7-enoyl, n-C14:1) [cytosol] => ADP [cytosol] + H+ [cytosol] + Phosphate [cytosol] + Phosphatidylglycerophosphate (ditetradec-7-enoyl, n-C14:1) [periplasm]. Phosphatidylglycerophosphate transport via ABC system (n-C14:1, periplasm), encoded by msbA.
- ATP [cytosol] + H2O [cytosol] + Phosphatidylglycerophosphate (dihexadecanoyl, n-C16:0) [cytosol] => ADP [cytosol] + H+ [cytosol] + Phosphate [cytosol] + Phosphatidylglycerophosphate (dihexadecanoyl, n-C16:0) [periplasm]. Phosphatidylglycerophosphate transport via ABC system (n-C16:0, periplasm), encoded by msbA.
- ATP [cytosol] + H2O [cytosol] + Phosphatidylglycerophosphate (dihexadec-9-enoyl, n-C16:1) [cytosol] => ADP [cytosol] + H+ [cytosol] + Phosphate [cytosol] + Phosphatidylglycerophosphate (dihexadec-9-enoyl, n-C16:1) [periplasm]. Phosphatidylglycerophosphate transport via ABC system (n-C16:1, periplasm), encoded by msbA.
- ATP [cytosol] + H2O [cytosol] + Phosphatidylglycerophosphate (dioctadecanoyl, n-C18:0) [cytosol] => ADP [cytosol] + H+ [cytosol] + Phosphate [cytosol] + Phosphatidylglycerophosphate (dioctadecanoyl, n-C18:0) [periplasm]. Phosphatidylglycerophosphate transport via ABC system (n-C18:0, periplasm), encoded by msbA.
- ATP [cytosol] + H2O [cytosol] + Phosphatidylglycerophosphate (dioctadec-11-enoyl, n-C18:1) [cytosol] => ADP [cytosol] + H+ [cytosol] + Phosphate [cytosol] + Phosphatidylglycerophosphate (dioctadec-11-enoyl, n-C18:1) [periplasm]. Phosphatidylglycerophosphate transport via ABC system (n-C18:1, periplasm), encoded by msbA.
- ATP [cytosol] + H2O [cytosol] + Protoheme [cytosol] => ADP [cytosol] + H+ [cytosol] + Phosphate [cytosol] + Protoheme [periplasm]. Protoheme transport via ABC system (periplasm) (EC 3.6.3.41), encoded by ccmA and ccmB and ccmC and ccmD and ccmE.
- H+ [periplasm] + L-Phenylalanine [periplasm] <=> H+ [cytosol] + L-Phenylalanine [cytosol]. L-phenylalanine reversible transport via proton symport (periplasm), encoded by yddG or aroP or pheP.
- Sodium [periplasm] + (R)-Pantothenate [periplasm] => Sodium [cytosol] + (R)-Pantothenate [cytosol]. Pantothenate sodium symporter (periplasm), encoded by panF.
- Propanal [cytosol] <=> Propanal [periplasm]. Propanal transport via channel (periplasm), no gene assigned.
- Sodium [periplasm] + Propionate (n-C3:0) [periplasm] => Sodium [cytosol] + Propionate (n-C3:0) [cytosol]. Na+/Propionate symporter (periplasm), encoded by putP.
- H+ [periplasm] + Phenylpropanoate [periplasm] <=> H+ [cytosol] + Phenylpropanoate [cytosol]. 3-phenylpropionate transport via proton symport, reversible (periplasm), encoded by hcaT.
- ATP [cytosol] + H2O [cytosol] + L-Prolinylglycine [periplasm] => ADP [cytosol] + H+ [cytosol] + Phosphate [cytosol] + L-Prolinylglycine [cytosol]. L-Prolinylglycine (Pro-Gly) transport via ABC system (periplasm), encoded by dppA and dppB and dppC and dppD and dppF.
- ATP [cytosol] + H2O [cytosol] + L-Proline [periplasm] => ADP [cytosol] + H+ [cytosol] + Phosphate [cytosol] + L-Proline [cytosol]. L-proline transport via ABC system (periplasm), encoded by proV and proW and proX.
- H+ [periplasm] + L-Proline [periplasm] <=> H+ [cytosol] + L-Proline [cytosol]. L-proline reversible transport via proton symport (periplasm), encoded by proP.
- Sodium [periplasm] + L-Proline [periplasm] => Sodium [cytosol] + L-Proline [cytosol]. Na+/Proline-L symporter (periplasm), encoded by putP.
- H+ [periplasm] + Psicoselysine [periplasm] => H+ [cytosol] + Psicoselysine [cytosol]. Psicoselysine transport via proton symport (periplasm), encoded by frlA.
- ATP [cytosol] + H2O [cytosol] + Putrescine [periplasm] => ADP [cytosol] + H+ [cytosol] + Phosphate [cytosol] + Putrescine [cytosol]. Putrescine transport via ABC system (periplasm) (EC 3.6.3.31), encoded by (potF and potG and potH and potI) or (potA and potB and potC and potD) or (ydcS and ydcT and ydcU and ydcV).
- Ornithine [cytosol] + Putrescine [periplasm] <=> Putrescine [cytosol] + Ornithine [periplasm]. Putrescine/ornithine antiporter (periplasm), encoded by potE.
- Ornithine [cytosol] + L-Arginine [periplasm] <=> L-Arginine [cytosol] + Ornithine [periplasm]. Arginine/ornithine antiporter (periplasm), encoded by ydgI.
- Agmatine [cytosol] + L-Arginine [periplasm] <=> L-Arginine [cytosol] + Agmatine [periplasm]. Arginine/agmatine antiport (periplasm), encoded by adiC.
- L-Arginine [cytosol] + H+ [periplasm] => H+ [cytosol] + L-Arginine [periplasm]. L-arginine transport out via proton antiport (cytoplasm to periplasm), encoded by argO.
- ATP [cytosol] + H2O [cytosol] + L-Arginine [periplasm] => ADP [cytosol] + L-Arginine [cytosol] + H+ [cytosol] + Phosphate [cytosol]. L-arginine transport via ABC system (periplasm) (EC 3.6.3.21), encoded by (argT and hisM and hisP and hisQ) or (artI and artJ and artM and artP and artQ).
- ATP [cytosol] + H2O [cytosol] + Ornithine [periplasm] => ADP [cytosol] + H+ [cytosol] + Ornithine [cytosol] + Phosphate [cytosol]. Ornithine transport via ABC system (periplasm) (EC 3.6.3.21), encoded by argT and hisM and hisP and hisQ.
- H+ [periplasm] + Putrescine [periplasm] => H+ [cytosol] + Putrescine [cytosol]. Putrescine transport in via proton symport, encoded by puuP or potE.
- Pyridoxamine [periplasm] => Pyridoxamine [cytosol]. Pyridoxamine import, no gene assigned.
- Pyridoxine [periplasm] => Pyridoxine [cytosol]. Pyridoxine import, no gene assigned.
- Pyridoxal [periplasm] => Pyridoxal [cytosol]. Pyridoxal import, no gene assigned.
- Quinate [periplasm] <=> Quinate [cytosol]. Quinate transport (periplasm), no gene assigned.
- ATP [cytosol] + H2O [cytosol] + D-Ribose [periplasm] => ADP [cytosol] + H+ [cytosol] + Phosphate [cytosol] + D-Ribose [cytosol]. D-ribose transport via ABC system (periplasm) (EC 3.6.3.17), encoded by (yjfF and ytfQ and ytfR and ytfT) or (rbsA and rbsB and rbsC and rbsD) or (alsA and alsB and alsC).
- H+ [periplasm] + L-Rhamnose [periplasm] => H+ [cytosol] + L-Rhamnose [cytosol]. L-rhamnose transport via proton symport (periplasm), encoded by rhaT.
- Phosphoenolpyruvate [cytosol] + D-Sorbitol [periplasm] => Pyruvate [cytosol] + D-Sorbitol 6-phosphate [cytosol]. D-sorbitol transport via PEP:Pyr PTS (periplasm), encoded by ptsH and ptsI and srlA and srlB and srlE.
- H+ [periplasm] + L-Serine [periplasm] <=> H+ [cytosol] + L-Serine [cytosol]. L-serine reversible transport via proton symport (periplasm), encoded by sdaC or tdcC.
- Sodium [periplasm] + L-Serine [periplasm] => Sodium [cytosol] + L-Serine [cytosol]. L-serine via sodium symport (periplasm), encoded by sstT.
- H+ [periplasm] + Shikimate [periplasm] => H+ [cytosol] + Shikimate [cytosol]. Shikimate transport in via proton symport (periplasm), encoded by shiA.
- Phosphoenolpyruvate [cytosol] + Sucrose [periplasm] => Pyruvate [cytosol] + Sucrose 6-phosphate [cytosol]. Sucrose transport via PEP:Pyr  (periplasm), encoded by crr and murP and ptsH and ptsI.
- ATP [cytosol] + H2O [cytosol] + Sulfoacetate [periplasm] => ADP [cytosol] + H+ [cytosol] + Phosphate [cytosol] + Sulfoacetate [cytosol]. Sulfoacetate transport via ABC system (periplasm), encoded by ssuA and ssuB and ssuC.
- 3 H+ [periplasm] + D-tartrate [periplasm] => 3 H+ [cytosol] + D-tartrate [cytosol]. D-tartrate transport via proton symport (3 H) (periplasm), encoded by dcuB.
- ATP [cytosol] + H2O [cytosol] + Taurine [periplasm] => ADP [cytosol] + H+ [cytosol] + Phosphate [cytosol] + Taurine [cytosol]. Taurine transport via ABC system (periplasm) (EC 3.6.3.36), encoded by tauA and tauB and tauC.
- Fused thiol:disulfide interchange protein (reduced) [cytosol] + Protein disulfide isomerase II (oxidized) [periplasm] => Fused thiol:disulfide interchange protein (oxidized) [cytosol] + Protein disulfide isomerase II (reduced) [periplasm]. Thiol:disulfide reductase (DsbC), encoded by dsbC and dsbD.
- Fused thiol:disulfide interchange protein (reduced) [cytosol] + Periplasmic disulfide isomerase/thiol-disulphide oxidase (oxidized) [periplasm] => Fused thiol:disulfide interchange protein (oxidized) [cytosol] + Periplasmic disulfide isomerase/thiol-disulphide oxidase (reduced) [periplasm]. Thiol:disulfide reductase (DsbG), encoded by dsbD and dsbG.
- H+ [periplasm] + Thymidine [periplasm] => H+ [cytosol] + Thymidine [cytosol]. Thymidine transport in via proton symport (periplasm), encoded by nupC or nupG.
- H+ [periplasm] + Thymidine [periplasm] <=> H+ [cytosol] + Thymidine [cytosol]. Thymidine transport in via proton symport (periplasm), encoded by xapB.
- ATP [cytosol] + H2O [cytosol] + Thiamin [periplasm] => ADP [cytosol] + H+ [cytosol] + Phosphate [cytosol] + Thiamin [cytosol]. Thiamine transport via ABC system (periplasm), encoded by thiB and thiP and thiQ.
- Thymine [cytosol] + H+ [periplasm] => H+ [cytosol] + Thymine [periplasm]. Thymine transport out via proton antiport (periplasm), no gene assigned.
- Phosphoenolpyruvate [cytosol] + Trehalose [periplasm] => Pyruvate [cytosol] + Alpha,alpha'-Trehalose 6-phosphate [cytosol]. Trehalose transport via PEP:Pyr PTS (periplasm) (EC 2.7.1.69), encoded by crr and ptsH and ptsI and treB.
- H+ [periplasm] + L-Tryptophan [periplasm] <=> H+ [cytosol] + L-Tryptophan [cytosol]. L-tryptophan reversible transport via proton symport (periplasm), encoded by mtr or tnaB or yddG or aroP.
- H+ [periplasm] + L-Tyrosine [periplasm] <=> H+ [cytosol] + L-Tyrosine [cytosol]. L-tyrosine reversible transport via proton symport (periplasm), encoded by yddG or tyrP or aroP or pheP.
- H+ [periplasm] + Uracil [periplasm] => H+ [cytosol] + Uracil [cytosol]. Uracil transport in via proton symport (periplasm), encoded by uraA.
- H+ [periplasm] + Uracil [periplasm] <=> H+ [cytosol] + Uracil [cytosol]. Uracil transport in via proton symport (periplasm), encoded by rutG.
- Urea [periplasm] <=> Urea [cytosol]. Urea transport via facilitate diffusion (periplasm), encoded by glpF.
- H+ [periplasm] + Uridine [periplasm] => H+ [cytosol] + Uridine [cytosol]. Uridine transport in via proton symport (periplasm), encoded by nupC or nupG.
- H+ [periplasm] + Uridine [periplasm] <=> H+ [cytosol] + Uridine [cytosol]. Uridine transport in via proton symport (periplasm), encoded by xapB.
- ATP [cytosol] + H2O [cytosol] + L-Valine [periplasm] => ADP [cytosol] + H+ [cytosol] + Phosphate [cytosol] + L-Valine [cytosol]. L-valine transport via ABC system (periplasm), encoded by livF and livG and livH and livJ and livM.
- H+ [periplasm] + L-Valine [periplasm] <=> H+ [cytosol] + L-Valine [cytosol]. L-valine reversible transport via proton symport (periplasm), encoded by brnQ or (ygaH and ygaZ).
- H+ [periplasm] + Xanthine [periplasm] => H+ [cytosol] + Xanthine [cytosol]. Xanthine transport in via proton symport (periplasm), encoded by xanP or xanQ.
- Xanthine [periplasm] <=> Xanthine [cytosol]. Xanthine reversible transport (periplasm), no gene assigned.
- H+ [periplasm] + Xanthosine [periplasm] <=> H+ [cytosol] + Xanthosine [cytosol]. Xanthosine transport via proton symport (periplasm), encoded by xapB.
- H+ [periplasm] + L-Xylulose [periplasm] => H+ [cytosol] + L-Xylulose [cytosol]. L-xylulose transport in via proton symport (periplasm), encoded by yiaM and yiaN and yiaO.
- ATP [cytosol] + H2O [cytosol] + D-Xylose [periplasm] => ADP [cytosol] + H+ [cytosol] + Phosphate [cytosol] + D-Xylose [cytosol]. D-xylose transport via ABC system (periplasm), encoded by xylF and xylG and xylH.
- H+ [periplasm] + D-Xylose [periplasm] => H+ [cytosol] + D-Xylose [cytosol]. D-xylose transport in via proton symport (periplasm), encoded by xylE.
- ATP [cytosol] + H2O [cytosol] + L-Arabinose [periplasm] => ADP [cytosol] + L-Arabinose [cytosol] + H+ [cytosol] + Phosphate [cytosol]. L-arabinose transport via ABC system (periplasm) (EC 3.6.3.17), encoded by araF and araG and araH.
- L-Arabinose [periplasm] + H+ [periplasm] <=> L-Arabinose [cytosol] + H+ [cytosol]. L-arabinose transport via proton symport (periplasm), encoded by araE.
- L-Arabinose [cytosol] + H+ [periplasm] => H+ [cytosol] + L-Arabinose [periplasm]. L-arabinose transport via proton antiport (periplasm), encoded by ydeA.
- 1,5-Diaminopentane [cytosol] + H+ [periplasm] + L-Lysine [periplasm] => H+ [cytosol] + L-Lysine [cytosol] + 1,5-Diaminopentane [periplasm]. Lysine/Cadaverine antiporter (periplasm), encoded by cadB.
- L-Lysine [cytosol] + H+ [periplasm] => H+ [cytosol] + L-Lysine [periplasm]. L-lysine transport out via proton antiport (cytoplasm to periplasm), encoded by argO.
- ATP [cytosol] + H2O [cytosol] + L-Lysine [periplasm] => ADP [cytosol] + H+ [cytosol] + L-Lysine [cytosol] + Phosphate [cytosol]. L-lysine transport via ABC system (periplasm) (EC 3.6.3.21), encoded by argT and hisM and hisP and hisQ.
- H+ [periplasm] + L-Lysine [periplasm] => H+ [cytosol] + L-Lysine [cytosol]. L-lysine transport in via proton symport (periplasm), encoded by lysP.
- Citrate [cytosol] + H+ [periplasm] => H+ [cytosol] + Citrate [periplasm]. Citrate transport out via proton antiport (periplasm), no gene assigned.
- Succinate [cytosol] + Citrate [periplasm] => Citrate [cytosol] + Succinate [periplasm]. Citrate transport via succinate antiport (periplasm), encoded by citT.
- 2 H+ [periplasm] + Succinate [periplasm] => 2 H+ [cytosol] + Succinate [cytosol]. Succinate transport via proton symport (2 H) (periplasm), encoded by dctA.
- Succinate [cytosol] + L-Aspartate [periplasm] => L-Aspartate [cytosol] + Succinate [periplasm]. Succinate:aspartate antiporter (periplasm), encoded by dcuA or dcuB or dcuC. Closed in the default model.
- 3 H+ [periplasm] + Succinate [periplasm] => 3 H+ [cytosol] + Succinate [cytosol]. Succintate transport via proton symport (3 H) (periplasm), encoded by dcuB or dcuA.
- Succinate [cytosol] + H+ [periplasm] => H+ [cytosol] + Succinate [periplasm]. Succinate transport out via proton antiport (periplasm), no gene assigned.
- Succinate [cytosol] + L-tartrate [periplasm] <=> L-tartrate [cytosol] + Succinate [periplasm]. Tartrate/succinate antiporter (periplasm), encoded by ttdT.
- Succinate [cytosol] + Fumarate [periplasm] => Fumarate [cytosol] + Succinate [periplasm]. Succinate:fumarate antiporter (periplasm), encoded by dcuB or dcuC or dcuA. Closed in the default model.
- Succinate [cytosol] + L-Malate [periplasm] => L-Malate [cytosol] + Succinate [periplasm]. Succinate:malate antiporter (periplasm), encoded by dcuA or dcuB or dcuC. Closed in the default model.
- L-Malate [cytosol] + H+ [periplasm] => H+ [cytosol] + L-Malate [periplasm]. L-malate transport out via proton antiport (periplasm), no gene assigned.
- 2 H+ [periplasm] + L-Malate [periplasm] => 2 H+ [cytosol] + L-Malate [cytosol]. Malate transport via proton symport (2 H) (periplasm), encoded by dctA.
- 3 H+ [periplasm] + L-Malate [periplasm] => 3 H+ [cytosol] + L-Malate [cytosol]. Malate transport via proton symport (3 H) (periplasm), encoded by dcuB or dcuA.
- Succinate [cytosol] + D-tartrate [periplasm] => D-tartrate [cytosol] + Succinate [periplasm]. Succinate:D-tartrate antiporter (periplasm), encoded by dcuB. Closed in the default model.
- ATP [cytosol] + H2O [cytosol] + D-Carnitine [periplasm] => ADP [cytosol] + D-Carnitine [cytosol] + H+ [cytosol] + Phosphate [cytosol]. D-carnitine transport via ABC system (periplasm), encoded by proV and proW and proX.
- D-Carnitine [periplasm] + H+ [periplasm] <=> D-Carnitine [cytosol] + H+ [cytosol]. D-carnitine outward transport (H+ antiport), encoded by proP.
- D-Carnitine [cytosol] + L-Carnitine [periplasm] => L-Carnitine [cytosol] + D-Carnitine [periplasm]. L-carnitine/D-carnitine antiporter (periplasm), encoded by caiT.
- ATP [cytosol] + L-Cysteine [cytosol] + H2O [cytosol] => ADP [cytosol] + H+ [cytosol] + Phosphate [cytosol] + L-Cysteine [periplasm]. L-cysteine export via ABC system (cytoplasm to periplasm) (EC 3.6.3.21), encoded by cydC and cydD.
- ATP [cytosol] + H2O [cytosol] + L-Cysteine [periplasm] => ADP [cytosol] + L-Cysteine [cytosol] + H+ [cytosol] + Phosphate [cytosol]. L-cysteine uptake via ABC system (periplasm) (EC 3.6.3.21), no gene assigned.
- L-Cysteine [cytosol] => L-Cysteine [periplasm]. L-cysteine export via facilitated transport, encoded by eamB or eamA.
- Formate [periplasm] + H+ [periplasm] => Formate [cytosol] + H+ [cytosol]. Formate transport via proton symport (uptake only, periplasm), encoded by focA or focB.
- Formate [cytosol] => Formate [periplasm]. Formate transport via diffusion (cytoplasm to periplasm), encoded by focA or focB.
- ATP [cytosol] + Reduced glutathione [cytosol] + H2O [cytosol] => ADP [cytosol] + H+ [cytosol] + Phosphate [cytosol] + Reduced glutathione [periplasm]. Glutathione export via ABC system (cytoplasm to periplasm), encoded by cydC and cydD.
- ATP [cytosol] + H2O [cytosol] + Reduced glutathione [periplasm] => ADP [cytosol] + Reduced glutathione [cytosol] + H+ [cytosol] + Phosphate [cytosol]. Reduced glutathione via ABC system (periplasm), encoded by gsiA and gsiB and gsiC and gsiD.
- H+ [cytosol] + Indole [cytosol] => H+ [periplasm] + Indole [periplasm]. Indole transport via proton symport, irreversible (periplasm), encoded by (acrE and acrF) and tolC.
- H+ [periplasm] + Indole [periplasm] <=> H+ [cytosol] + Indole [cytosol]. Indole transport via proton symport, reversible (periplasm), encoded by mtr.
- Lactose [cytosol] + H+ [periplasm] => H+ [cytosol] + Lactose [periplasm]. Lactose transport via proton aniport (periplasm), encoded by setB or setA or ydeA.
- H+ [periplasm] + Lactose [periplasm] <=> H+ [cytosol] + Lactose [cytosol]. Lactose transport via proton symport (periplasm), encoded by lacY.
- H+ [periplasm] + Melibiose [periplasm] => H+ [cytosol] + Melibiose [cytosol]. Melibiose transport in via symport (periplasm), encoded by melB.
- Melibiose [cytosol] + H+ [periplasm] => H+ [cytosol] + Melibiose [periplasm]. Melibiose transport in via antiport (periplasm), encoded by ydeA.
- ATP [cytosol] + H2O [cytosol] + Spermidine [periplasm] => ADP [cytosol] + H+ [cytosol] + Phosphate [cytosol] + Spermidine [cytosol]. Spermidine transport via ABC system (periplasm) (EC 3.6.3.31), encoded by (potA and potB and potC and potD) or (ydcS and ydcT and ydcU and ydcV).
- Spermidine [cytosol] + H+ [periplasm] => H+ [cytosol] + Spermidine [periplasm]. Spermidine transport out via proton antiport (periplasm), encoded by mdtI and mdtJ.
- ATP [cytosol] + H2O [cytosol] + L-Threonine [periplasm] => ADP [cytosol] + H+ [cytosol] + Phosphate [cytosol] + L-Threonine [cytosol]. L-threonine transport via ABC system (periplasm), encoded by livF and livG and livH and livJ and livM.
- L-Threonine [cytosol] + H+ [periplasm] => H+ [cytosol] + L-Threonine [periplasm]. L-threonine efflux transport via proton antiport (periplasm), encoded by rhtA or rhtC.
- H+ [periplasm] + L-Threonine [periplasm] <=> H+ [cytosol] + L-Threonine [cytosol]. L-threonine reversible transport via proton symport (periplasm), encoded by tdcC.
- Sodium [periplasm] + L-Threonine [periplasm] => Sodium [cytosol] + L-Threonine [cytosol]. L-threonine  via sodium symport (periplasm), encoded by sstT.